# Degradation of aromatic compounds - Oleiphilus messinensis
KEGG pathway ome01220
Organism: Oleiphilus messinensis (Prokaryotes > Bacteria > other Gammaproteobacteria > Oleiphilus)
Projected from a reference pathway through KEGG orthologs, so not all of it need apply to this organism.
Class: Pathway map

Microorganisms are known to be capable of degrading diverse chemical substances including man-made chemicals in the environment that are mostly aromatic compounds. This diagram illustrates combination patterns of reaction modules for biodegradation of aromatic compounds, consisting of three main types of ring dihydroxylation modules, followed by meta- or ortho-cleavage modules, together with an optional preprocessing module for converting methyl group to carboxyl group on the aromatic ring.

Reactions:
2-Hydroxymuconate <=> gamma-Oxalocrotonate (R03966, EC 5.3.2.6). Catalysed by 4-oxalocrotonate tautomerase: OLMES_1653, OLMES_3171, OLMES_3988.
Acetaldehyde => Acetyl-CoA. Acetaldehyde + CoA + NAD+ <=> Acetyl-CoA + NADH + H+ (R00228, EC 1.2.1.10). Catalysed by acetaldehyde dehydrogenase / alcohol dehydrogenase: OLMES_4058.
2-Hydroxy-5-methyl-cis,cis-muconate <=> 2-Oxo-5-methyl-cis-muconate (R05389, EC 5.3.2.6). Catalysed by 4-oxalocrotonate tautomerase: OLMES_1653, OLMES_3171, OLMES_3988.
trans-Cinnamate => cis-3-(3-Carboxyethenyl)-3,5-cyclohexadiene-1,2-diol. trans-Cinnamate + Oxygen + NADH + H+ <=> cis-3-(3-Carboxyethenyl)-3,5-cyclohexadiene-1,2-diol + NAD+ (R06783, EC 1.14.12.19). Catalysed by 3-phenylpropionate/trans-cinnamate dioxygenase ferredoxin reductase component: OLMES_4338.
Phenol => 4-Hydroxybenzoate. 4-Hydroxybenzoate <=> Phenol + CO2 (R01238, EC 4.1.1.61). Catalysed by flavin prenyltransferase: OLMES_4090.
Phenylpropanoate => cis-3-(Carboxy-ethyl)-3,5-cyclo-hexadiene-1,2-diol. Phenylpropanoate + Oxygen + NADH + H+ <=> cis-3-(Carboxy-ethyl)-3,5-cyclo-hexadiene-1,2-diol + NAD+ (R06782, EC 1.14.12.19). Catalysed by 3-phenylpropionate/trans-cinnamate dioxygenase ferredoxin reductase component: OLMES_4338.
1-Hydroxymethylnaphthalene => 1-Naphthaldehyde. 1-Hydroxymethylnaphthalene + NAD+ <=> 1-Naphthaldehyde + NADH + H+ (R06917, EC 1.1.1.1). Catalysed by S-(hydroxymethyl)glutathione dehydrogenase / alcohol dehydrogenase: OLMES_0642, OLMES_2776; acetaldehyde dehydrogenase / alcohol dehydrogenase: OLMES_4058.
(2-Naphthyl)methanol => 2-Naphthaldehyde. (2-Naphthyl)methanol + NAD+ <=> 2-Naphthaldehyde + NADH + H+ (R06927, EC 1.1.1.1). Catalysed by S-(hydroxymethyl)glutathione dehydrogenase / alcohol dehydrogenase: OLMES_0642, OLMES_2776; acetaldehyde dehydrogenase / alcohol dehydrogenase: OLMES_4058.
